One subsystem of Lactobacillus lindneri strain TMW 1.1993 (Tjmoutinho/Lactobacillus), a genome-scale metabolic model of Fructilactobacillus lindneri: 3 reactions and 3 genes.
The model file names no subsystems; reactions are grouped by the subsystem or pathway that their identifiers have in BiGG, VMH, KEGG or MetaCyc, so a group may be only a fragment of its pathway.

1. 4-hydroxy-5-phenyltetrahydro-1,3-oxazin-2-one:NAD+ oxidoreductase, EC 1.1.1.1
   NAD + 4-Hydroxy-5-phenyltetrahydro-1,3-oxazin-2-one <=> NADH + H+ + 5-Phenyl-1,3-oxazinane-2,4-dione  (cytosol)
   Genes: 53444_._22_._peg_._507 or 53444_._22_._peg_._690 or 53444_._22_._peg_._691

2. alcophosphamide:NAD+ oxidoreductase, EC 1.1.1.1
   NADH + H+ + Aldophosphamide <=> NAD + Alcophosphamide  (cytosol)
   Genes: 53444_._22_._peg_._507 or 53444_._22_._peg_._690 or 53444_._22_._peg_._691

3. 2-phenyl-1,3-propanediol monocarbamate:NAD+ oxidoreductase, EC 1.1.1.1
   NAD + 2-Phenyl-1,3-propanediol monocarbamate <=> NADH + H+ + 3-Carbamoyl-2-phenylpropionaldehyde  (cytosol)
   Genes: 53444_._22_._peg_._507 or 53444_._22_._peg_._690 or 53444_._22_._peg_._691

Subsystem: Drug metabolism - cytochrome P450